1349827.3 (emmamglass/PATHGENN): Terpenoid backbone biosynthesis
Organism: Campylobacter jejuni subsp. jejuni M129
10 reactions and 9 genes.
The model file names no subsystems; reactions are grouped by the subsystem or pathway that their identifiers have in BiGG, VMH, KEGG or MetaCyc, so a group may be only a fragment of its pathway.
Identifiers like cje:Cj1607 are KEGG genes, often of other species, which seem to stand in for this genome's matching genes.

- 2-C-methyl-D-erythritol2-4-cyclodiphosphate + CMP → 2-phospho-4--cytidine5-diphospho-2-C-methyl-D-erythritol in the cytosol. 2-C-methyl-D-erythritol 2,4-cyclodiphosphate synthase (EC 4.6.1.12), encoded by cje:Cj1607.
- 4--cytidine5-diphospho-2-C-methyl-D-erythritol + ATP ⇌ ADP + H+ + 2-phospho-4--cytidine5-diphospho-2-C-methyl-D-erythritol in the cytosol. Cdp-Me Kinase (EC 2.7.1.148), encoded by cje:Cj1104.
- 2 H+ + 2-C-methyl-D-erythritol2-4-cyclodiphosphate + 2 Reducedferredoxin ⇌ H2O + 1-Hydroxy-2-methyl-2-butenyl 4-diphosphate + 2 Oxidizedferredoxin in the cytosol. (E)-4-hydroxy-3-methylbut-2-en-1-yl-diphosphate:oxidized ferredoxin (EC 1.17.7.1), encoded by cjj:CJJ81176_0709.
- 1-Hydroxy-2-methyl-2-butenyl 4-diphosphate + NADH + H+ → H2O + NAD + DMAPP in the cytosol. (E)-4-hydroxy-3-methylbut-2-en-1-yl diphosphate reductase (EC 1.17.1.2), encoded by cjl:PJ17_04315 or thep:DYI95_005535.
- DMAPP + Isopentenyldiphosphate → PPi + H+ + Geranyldiphosphate in the cytosol. (2E,6E)-farnesyl diphosphate synthetase (EC 2.5.1.1), encoded by cje:Cj1644.
- Geranyldiphosphate + Isopentenyldiphosphate → PPi + H+ + Farnesyldiphosphate in the cytosol. (2E,6E)-farnesyl diphosphate synthase (EC 2.5.1.10), encoded by cje:Cj1644.
- 5 Isopentenyldiphosphate + Farnesyldiphosphate → 5 PPi + 5 H+ + Farnesylfarnesylgeraniol in the cytosol. (2E,6E)-Farnesyl-Diphosphate:Isopentenyl-Diphosphate Farnesyltranstransferase (Adding 5 Isopentenyl Units) (EC 2.5.1.90), encoded by cjl:PJ17_02620.
- NADPH + H+ + 1-Hydroxy-2-methyl-2-butenyl 4-diphosphate → H2O + NADP + Isopentenyldiphosphate in the cytosol. (E)-4-hydroxy-3-methylbut-2-en-1-yl diphosphate reductase (EC 1.17.1.2), encoded by cjl:PJ17_04315 or thep:DYI95_005535.
- trans,trans,cis-Geranylgeranyl diphosphate + 7 Isopentenyldiphosphate → Bactoprenyl diphosphate + 7 PPi + 7 H+ in the cytosol. Di-Trans,Poly-Cis-Decaprenyl-Diphosphate:Isopentenyl-Diphosphate (EC 2.5.1.31), encoded by cje:Cj0824.
- 2-C-methyl-D-erythritol4-phosphate + NADP ⇌ NADPH + H+ + 1-deoxy-D-xylulose5-phosphate in the cytosol. 1-Deoxy-D-xylulose-5-phosphate isomeroreductase (EC 1.1.1.267), encoded by cjz:M635_02425.